262209.27 (emmamglass/ProbioticsAndWomensHealth): Reactions with no subsystem
Organism: Janibacter melonis
121 reactions and 157 genes.
The model names genes by KEGG entries, such as arn:CGK93_01350. These are probably homologs, not this organism's own genes.

reaction | equation | compartment | EC | gene rule | PMID
Alpha-Amylase, Amy3, Putative / 1,4-Alpha-D-Glucan Glucanohydrolase, Putative | Starch <-> Dextrin | cytosol | 3.2.1.1 | arn:CGK93_01350 or nwr:E3U44_15235 | -
Acyl-CoA:methylmalonyl-CoA C-acyltransferase (decarboxylating, oxoacyl- and enoyl-reducing) | NADPH + L-methylmalonyl-CoA + Acyl-CoA + 4 H+ <-> NADP + CO2 + Multi-methyl-branched acyl-CoA + H2O + CoA | cytosol | 2.3.1.111 | mshg:MSG_03827 or mcv:BN43_40648 | -
N-Acetylmuramoyl-Ala amidohydrolase | N-Acetylmuramoyl-Ala + H2O <-> N-Acetyl-D-muramoate + L-Alanine | cytosol | 3.5.1.28 | clt:CM240_0631 or hli:HLI_21600 or pei:H9L10_09515 | -
Protein biosynthesis | 0.5 L-Alanine + 0.25 L-Arginine + 0.5 L-Asparagine + 0.5 L-Aspartate + 0.05 L-Cysteine + 0.25 L-Glutamine + 0.5 L-Glutamate + 0.5 Glycine + 0.05 L-Histidine + 0.5 L-Isoleucine + 0.5 L-Leucine + 0.5 L-Lysine + 0.25 L-Methionine + 0.5 L-Phenylalanine + 0.25 L-Proline + 0.5 L-Serine + 0.5 L-Threonine + 0.05 L-Tryptophan + 0.25 L-Tyrosine + 0.5 L-Valine + H2O + 20 ATP -> Protein biosynthesis + 20 ADP + 20 Phosphate | cytosol | - | - | -
Biomass Reaction | 0.4 Protein biosynthesis + 0.15 RNA transcription + 0.05 DNA replication + 0.05 Lipid + 0.2 Cell Wall polymer + 0.2 Cofactor Pool + 20 H2O + 20 ATP -> Biomass + 20 ADP + 20 Phosphate | cytosol | - | - | -
4-(phosphonooxy)threonine:NAD oxidoreductase | NAD + 4-(Phosphonooxy)-threonine -> NADH + CO2 + 3-Amino-2-oxopropyl phosphate | cytosol | 1.1.1.262 | rhj:HZY79_12550 | -
Nicotinate Nucleotide Pyrophosphate Phosphoribosyltransferase Carboxylating | 3 Quinolinate + H+ + 5 PRPP -> 13 CO + 3 Nicotinate ribonucleotide + 6 PPi | cytosol | - | jme:EEW87_002040 | -
ATP:adenylylsulfate 3'-phosphotransferase | Adenylylselenate + ATP <-> 3'-Phosphoadenylylselenate + ADP + H+ | cytosol | 2.7.1.25 | phw:G7075_11115 or brc:BCCGELA001_32535 or rop:ROP_09870 or pmob:HG718_01310 or bbt:BBta_6984 or nch:A0U93_07010 | -
2-dehydro-L-idonate:NADP+ 5-oxidoreductase | 2-Dehydro-D-galactonate + NADP <-> 2,5-diketo-D-gluconate + NADPH + H+ | cytosol | 1.1.1.274 | phw:G7075_15435 or jme:EEW87_003700 | -
(3R)-3-hydroxyacyl-CoA hydro-lyase | (R)-3-Hydroxyacyl-CoA <-> trans-2-Enoyl-CoA + H2O | cytosol | 4.2.1.119 | naj:B1756_11370 or htu:Htur_2338 | -
Pled | 2 GTP <-> cdiGMP + 2 PPi + 2 H+ | cytosol | 2.7.7.65 | ank:AnaeK_3557 or jan:Jann_3131 or wsu:WS0414 or sur:STAUR_4495 or afl:Aflv_1936 or mmet:MCMEM_0128 or pbs:Plabr_2485 or pfla:Pflav_040780 or gba:J421_2715 or din:Selin_2550 or ccx:COCOR_02309 or tjr:TherJR_1765 or des:DSOUD_1479 or htq:FRZ44_16180 or slac:SKTS_23530 or hoh:Hoch_0219 or noh:G5V57_28515 or rul:UC8_25550 or fra:Francci3_2523 | -
Se-Adenosylselenohomocysteine hydrolase | Se-Adenosylselenohomocysteine + H2O <-> Selenohomocysteine + Adenosine | cytosol | 3.3.1.1 | jme:EEW87_004035 or osp:Odosp_1429 | -
L-Serine hydro-lyase (adding homocysteine) | L-Serine + Selenohomocysteine <-> H2O + Selenocystathionine | cytosol | 4.2.1.22 | jme:EEW87_003105 | -
3'(2'),5'-BISPHOSPHATE-NUCLEOTIDASE-RXN | Adenosine 3-5-bisphosphate + H2O -> Phosphate + AMP | cytosol | 3.1.3.7 | dal:Dalk_2742 or kst:KSMBR1_2007 or jme:EEW87_011190 | -
Cyanoglycoside glucohydrolase | Cyanoglycoside + H2O <-> Cyanohydrin + D-Glucose | cytosol | 3.2.1.21 | jme:EEW87_011650 or now:GBF35_11770 or lxl:KDY119_00151 | -
Udp-N-Acetyl-D-Galactosamine:D-Glucuronyl-N-Acetyl-1,3-Beta-D-Galactosaminylproteoglycan Beta-1,4-N-Acetylgalactosaminyltransferase | D-Glucuronyl-N-acetyl-1,3-beta-D-galactosaminylproteoglycan + UDP-N-acetyl-D-galactosamine <-> N-Acetyl-beta-D-galactosaminyl-1,4-beta-D-glucuronyl-N-acetyl-1,3- beta-D-galactosaminylproteoglycan + UDP | cytosol | 2.4.1.175 | fbl:Fbal_0446 | -
dTDPglucose 4-epimerase | dTDPglucose <-> dTDP-galactose | cytosol | 5.1.3.2 | taz:TREAZ_1406 or ssyi:EKG83_11525 or jme:EEW87_002880 or jme:EEW87_014490 or jme:EEW87_010955 or erf:FIU90_05980 | -
Dihydrolipoamide Dehydrogenase | Dihydrolipoamide + NAD <-> Lipoamide + NADH + H+ | cytosol | 1.8.1.4 | opr:Ocepr_1753 or cthm:CFE_2278 or jme:EEW87_008715 or tpe:Tpen_1824 or jme:EEW87_005245 | -
PYRUVATEDECARB-RXN | Pyruvate + H+ + Lipoamide -> CO2 + S-Acetyldihydrolipoamide | cytosol | 1.2.4.1 | jme:EEW87_005975 or jme:EEW87_001310 or jme:EEW87_001305 | -
3-Methyl-2-Oxobutanoate:Lipoamide Oxidoreductase(Decarboxylating And Acceptor-2-Methylpropanoylating) | H+ + 3-Methyl-2-oxobutanoate + Lipoamide -> S-(2-Methylpropionyl)-dihydrolipoamide + CO2 | cytosol | 1.2.4.4 | sta:STHERM_c19760 | -
2-oxoisovalerate dehydrogenase, putative / 3-methyl-2-oxobutanoate dehydrogenase, putative / branched-chain alpha-keto acid dehydrogenase E1 alpha subunit, putative | 2-Oxo-3-methylvalerate + H+ + Lipoamide <-> S-(2-Methylbutanoyl)-dihydrolipoamide + CO2 | cytosol | 1.2.4.4 | sta:STHERM_c19760 | -
O3-Acetyl-L-serine acetate-lyase (adding hydrogen sulfide) | O-Acetyl-L-serine + trdrd + H2S2O3 <-> trdox + Acetate + H+ + Sulfite + L-Cysteine | cytosol | 2.5.1.47, 2.5.1.49 | jme:EEW87_001610 or pfla:Pflav_073950 or jme:EEW87_009185 or mgy:MGMSRv2__0393 | -
Citrate Oxaloacetate-Lyase (Forming Acetate From The Pro-S Carboxymethyl Group Of Citrate) | Citrate <-> Acetate + Oxaloacetate | cytosol | 4.1.3.6 | jme:EEW87_011290 | -
Hydrogen Sulfide Nadp Oxidoreductase | 3 H2O + NADP + H2S <-> NADPH + 5 H+ + Sulfite | cytosol | - | aaa:Acav_4780 | -
O-Succinylhomoserine (Thiol)-Lyase | L-Cysteine + O-Succinyl-L-homoserine -> Cystathionine + Succinate + H+ | cytosol | 2.5.1.48 | jme:EEW87_010110 or jme:EEW87_003110 | -
Protein N6 Octanoyl Lysine Sulfur Sulfurtransferase | 2 S + Protein N6-(octanoyl)lysine + S-Adenosyl-L-methionine <-> 5'-Deoxyadenosine + Protein N6-(lipoyl)lysine + L-Methionine + H+ | cytosol | - | ncu:F0U83_02545 or jme:EEW87_008770 | -
Methanol Hydrogen Peroxide Oxidoreductase | Methanol + H2O2 -> Formaldehyde + 2 H2O | cytosol | 1.11.1.21, 1.11.1.6, 1.11.1.7 | jme:EEW87_012720 or rsa:RSal33209_0845 or jme:EEW87_013350 or jme:EEW87_006170 | -
Acetaldehyde oxime hydro-lyase | Aldoxime <-> R-CN + H2O | cytosol | 4.99.1.5 | noh:G5V57_16060 | -
ferreirin:NADP+ oxidoreductase | Dehydroferreirin + NADPH + 2 H+ <-> Ferreirin + NADP | cytosol | 1.3.1.45 | jme:EEW87_009760 | -
[enzyme]-S-sulfanylcysteine:tRNA-uridine sulfurtransferase(ATP-hydrolysing) | tRNA uridine + C15812 + ATP <-> tRNA containing s2U + C15811 + PPi + AMP | cytosol | 2.8.1.4 | jme:EEW87_010365 | -
Dolichyl-phosphate-D-mannose:protein O-D-mannosyltransferase | Protein serine + Dolichyl phosphate D-mannose <-> O-D-Mannosylprotein + H+ + Dolichyl phosphate | cytosol | 2.4.1.109 | jme:EEW87_012580 or jme:EEW87_013075 | -
Hydrogen-sulfide:ferredoxin oxidoreductase | Selenite + 7 H+ + 6 Reducedferredoxin <-> 3 H2O + Selenide + 6 Oxidizedferredoxin | cytosol | 1.8.7.1 | jme:EEW87_007145 | -
2-oxoglutarate synthase | CO2 + H+ + Succinyl-CoA + Reducedferredoxin <-> CoA + 2-Oxoglutarate + Oxidizedferredoxin | cytosol | 1.2.7.3 | jme:EEW87_012290 or jme:EEW87_012295 | -
(FeFe)-hydrogenase | 2 H+ + 2 Reducedferredoxin <-> H2 + 2 Oxidizedferredoxin | cytosol | 1.12.7.2, 1.12.99.- | barc:AOA65_1904 or thg:TCELL_1277 or mfo:Metfor_0144 or ttd:A3L14_11285 or cpo:COPRO5265_0933 | -
Zeta Carotene Hydrogen Donor Oxygen Oxidoreductase | Neurosporene + H2 -> zeta-Carotene | cytosol | - | aau:AAur_0318 | -
RXN-11281 | neryl cation <-> alpha-terpinyl cation + H2 | cytosol | - | - | -
1,2-Dihydroxy-1,2-dihydrophenylacetyl-CoA Hydratase/Isomerase/Ketothiolase complex | 1,2-Dihydroxy-1,2-dihydrophenylacetyl-CoA + 2 H2O + CoA <-> Acetyl-CoA + H+ + (3S)-3-Hydroxyadipyl-CoA + H2 | cytosol | - | - | -
Acetyl-Coa Carboxylase (Biotin-Dependent) | Carboxybiotin-carboxyl-carrier protein + Acetyl-CoA <-> Malonyl-CoA + Holo-[carboxylase] | cytosol | 6.4.1.2 | jme:EEW87_005930 | -
biotin carboxylase | ATP + H2CO3 + Holo-[carboxylase] <-> ADP + Phosphate + H+ + Carboxybiotin-carboxyl-carrier protein | cytosol | 6.3.4.14 | jme:EEW87_003695 | -
acetyl-CoA:phosphinothricin N-acetyltransferase | L-2-Amino-4-(hydroxymethylphosphinyl)butanoate + Acetyl-CoA <-> N-Acetylphinothricin + CoA + H+ | cytosol | 2.3.1.183 | stp:Strop_0082 | -
Cofactor Pool | 0.005 Mn2+ + 0.005 Ca2+ + 0.005 BIOT + 0.005 PAN + 0.005 Pyridoxol + 0.005 Folate + 0.005 Nicotinamide + 0.005 ABEE + 0.005 Riboflavin + 0.005 Thiamin + 0.005 Co2+ + 0.005 Mg + 0.005 Na+ + 0.005 Fe2+ + 0.005 K+ + 0.005 Cl- + 0.005 Acetyl-CoA + 0.0005 CoA + 0.0005 FAD + 0.005 NAD + 0.005 NADH + 0.005 NADP + 0.005 NADPH + 0.005 ATP + 0.005 ADP + 0.5 Phosphate + 0.005 PPi + 0.005 GTP + 0.005 GDP -> Cofactor Pool | cytosol | - | - | -
Fatty acid oxidation (double bond on odd num. carbon), peroxisomal | Hexadecenoyl-CoA + 7 H2O + 7 NAD + 6 O2 + 7 CoA <-> 7 NADH + 8 Acetyl-CoA + 6 H2O2 + 8 H+ | cytosol | - | - | -
Fatty acid oxidation (double bond on odd num. carbon), peroxisomal | 8 H2O + 8 NAD + 7 O2 + 8 CoA + Octadecenoyl-CoA <-> 8 NADH + 9 Acetyl-CoA + 7 H2O2 + 9 H+ | cytosol | - | - | -
Phenylacetyl-CoA oxygenase/reductase | O2 + Phenylacetyl-CoA + H2 <-> 1,2-Dihydroxy-1,2-dihydrophenylacetyl-CoA | cytosol | - | - | -
rxn41598_c | 40 H2O + 40 ATP + N2 + 12 Reduced-ferredoxins <-> 40 ADP + 40 Phosphate + 2 NH3 + 26 H+ + 3 H2 + 12 Oxidized-ferredoxins | cytosol | 1.18.6.2 | - | -
RXN-11289 | Isopentenyldiphosphate + DMAPP + H2 <-> PPi + 4 H+ + neryl diphosphate | cytosol | - | - | -
RXN-11280 | neryl diphosphate + 3 H+ <-> neryl cation + PPi | cytosol | - | - | -
RXN-11287 | alpha-terpinyl cation <-> H+ + (-)-beta-Phellandrene | cytosol | - | - | -
Atp:L-Selenomethione S-Adenosyltransferase | H2O + ATP + Selenomethionine <-> Se-Adenosylselenomethionine + Phosphate + PPi + H+ | cytosol | 2.5.1.6 | jme:EEW87_006580 | -
Os03g0599800 protein | UDP-L-arabinofuranose <-> UDP-L-arabinose | cytosol | 5.4.99.30 | nok:FAY22_03115 | -
NADH:(quinone-acceptor) oxidoreductase | Vitamin K + NADH + H+ <-> Reduced Vitamin K + NAD | cytosol | 1.6.5.2 | pact:CA264_10595 or barb:AOA66_0603 or dat:HRM2_16600 | -
(5-L-Glutamyl)-Peptide:Se-Methylselenocysteine 5-Glutamyltransferase | Se-Methylselenocysteine + (5-L-Glutamyl)-peptide <-> 5-L-Glutamyl-Se-methylselenocysteine + Peptide | cytosol | 2.3.2.2 | jme:EEW87_011035 or jme:EEW87_000345 or jme:EEW87_015040 | -
gamma-glutamyltranspeptidase family protein | Leukotriene C4 + H2O <-> LTD4 + 2-Aminoglutaric acid | cytosol | 2.3.2.2 | jme:EEW87_011035 or jme:EEW87_000345 or jme:EEW87_015040 | -
Gamma Glutamyl Beta Aminopropiononitrile Amidohydrolase | 2-Aminoglutaric acid + H+ + L-3-Cyanoalanine -> gamma-Glutamyl-3-aminopropiononitrile + H2O + CO2 | cytosol | - | jme:EEW87_011035 or jme:EEW87_000345 or jme:EEW87_015040 | -
GDP-mannose:GlcA-beta-(1->2)-D-Man-alpha-(1->3)-D-Glc-beta-(1->4)-D-Glc-alpha-1-diphospho-ditrans,octacis-undecaprenol 4-beta-mannosyltransferase | D-GlcA-beta-(1->2)-D-Man-alpha-(1->3)-D-Glc-beta-(1->4)-D-Glc-alpha-1-diphospho-ditrans,octacis-undecaprenol + GDP-mannose <-> D-Man-beta-(1,4)- GlcA-beta-(1,2)-D-Man-alpha-(1,3)-D-Glc-beta-(1,4)-Glc-alpha-1-diphosphoundecaprenol + GDP | cytosol | 2.4.1.251 | aef:GEV26_02180 or mik:FOE78_04005 | -
2-Methyl-3-oxopropanoate:NAD+ oxidoreductase (CoA-propanoylating) | 3-Oxo-2-methylpropanoate + NAD + CoA <-> NADH + CO2 + Propionyl-CoA | cytosol | 1.2.1.27 | jme:EEW87_014895 | -
rxn03282 | 5beta-Cholestane-3alpha,7alpha,26-triol + NAD <-> 3alpha,7alpha-Dihydroxy-5beta-cholestan-26-al + NADH + H+ | cytosol | 1.1.1.1 | lil:LA_0325 or jme:EEW87_17020 or rpa:RPA2018 or tvo:TVG1348694 | -
3alpha,7alpha-Dihydroxy-5beta-cholestan-26-al:NAD+ oxidoreductase | H2O + NAD + 3alpha,7alpha-Dihydroxy-5beta-cholestan-26-al <-> 3alpha,7alpha-Dihydroxy-5beta-cholestanate + NADH + 2 H+ | cytosol | 1.2.1.3 | sld:T261_0279 | -
UDP-glucose:ditrans,octacis-undecaprenyl-phosphate glucose phosphotransferase | (2Z,6Z,10Z,14Z,18Z,22Z,26Z,30Z,34E,38E)-3,7,11,15,19,23,27,31,35,39,43-undecamethyltetratetraconta-2,6,10,14,18,22,26,30,34,38,42-undecaen-1-yl phosphate + UDP-glucose <-> alpha-D-Glucopyranosyl-diphospho-ditrans,octacis-undecaprenol + UMP | cytosol | 2.7.8.31 | bic:LMTR13_09660 or agv:OJF2_64560 or hni:W911_04430 | -
Udp Glucose Nad 6 Oxidoreductase | H2O + NAD + UDP-glucose -> NADH + 4 H+ + UDPglucuronate | cytosol | - | jme:EEW87_003860 or ane:AN27039_3018 | -
Alpha-D-Glucuronate:N-Acetyl-Beta-D-Galactosaminyl-(1->4)-Beta-D-Glucuronosyl-Proteoglycan 3-Beta-Glucuronosyltransferase | N-Acetyl-beta-D-galactosaminyl-(1->4)-beta-D- glucuronosylproteoglycan + UDPglucuronate <-> beta-D-Glucuronosyl-(1->3)-N-acetyl-beta-D-galactosaminyl-(1->4)- beta-D-glucuronosylproteoglycan + UDP | cytosol | 2.4.1.226 | fbl:Fbal_0446 | -
Fructokinase | ATP + D-Fructose <-> ADP + H+ + D-fructose-6-phosphate | cytosol | 2.7.1.1, 2.7.1.4 | jme:EEW87_011630 | -
ATP:N-acetyl-D-glucosamine 1-phosphotransferase | ATP + N-Acetyl-beta-D-glucosamine <-> 2-acetamido-2-deoxy-1-O-phosphonato-alpha-D-glucopyranose + ADP + H+ | cytosol | 2.7.1.162 | pacd:EGX94_02510 or mro:MROS_1678 | -
All-Trans-8'-Apo-Beta-Carotenal:Oxygen 15,15'-Oxidoreductase (Bond-Cleaving) | 8'-Apo-beta-caroten-8'-al + O2 -> (2E,4E,6E)-2,6-Dimethylocta-2,4,6-trienedial + Retinal | cytosol | 1.13.11.75, 1.14.99.41 | let:O77CONTIG1_03589 | -
Purine-Nucleoside:Phosphate Ribosyltransferase | Purine + Ribose 1-phosphate -> Nebularine + Phosphate | cytosol | 2.4.2.1 | jme:EEW87_003680 | -
Plastoquinol:oxidized-plastocyanin oxidoreductase | Plastoquinol-9 + 2 Oxidized plastocyanin <-> Plastoquinone A + 2 Reduced plastocyanin + 2 H+ | cytosol | 1.10.9.1 | ami:Amir_5207 | -
Plastoquinol:oxidized-plastocyanin oxidoreductase | Plastoquinol-1 + 2 Oxidized plastocyanin <-> Plastoquinone-1 + 2 H+ + 2 Reduced plastocyanin | cytosol | 1.10.9.1 | ami:Amir_5207 | -
Histidinol dehydrogenase | H2O + 2 NAD + L-Histidinol <-> 2 NADH + 3 H+ + L-Histidine | cytosol | 1.1.1.23 | jme:EEW87_006110 | -
1.3.1.10-RXN | Acyl-[acyl-carrier protein] + NADP <-> trans-2,3-Dehydroacyl-[acyl-carrier protein] + NADPH + H+ | cytosol | 1.3.1.10, 1.3.1.104, 1.3.1.39 | aab:A4R43_12615 | -
Geranylgeranyl Reductase | NADPH + 5 H+ + Geranylgeranyl diphosphate <-> NADP + Phytyl diphosphate | cytosol | - | not:C7W88_00530 | -
R05659 | 2-Inosose -> D-2,3-Diketo 4-deoxy-epi-inositol + H2O | cytosol | - | jme:EEW87_014940 or lvs:LOKVESSMR4R_02606 | -
Malate Oxidase | O2 + L-Malate -> H2O2 + Oxaloacetate | cytosol | 1.1.3.3 | acad:UA74_05540 | -
GDP-mannose:D-Glc-beta-(1->4)-Glc-alpha-1-diphospho-ditrans,octacis-undecaprenol 3-alpha-mannosyltransferase | D-Glc-beta-(1->4)-Glc-alpha-1-diphospho-ditrans,octacis-undecaprenol + GDP-mannose <-> D-Man-alpha-(1->3)-D-Glc-beta-(1->4)-D-Glc-alpha-1-diphospho-ditrans,octacis-undecaprenol + GDP | cytosol | 2.4.1.252 | hmc:HYPMC_1765 | -
(S)-2-Acetolactate pyruvate-lyase (carboxylating) | Pyruvate + 2-Hydroxyethyl-ThPP <-> TPP + (2S)-2-hydroxy-2-methyl-3-oxobutanoate | cytosol | 2.2.1.6 | jme:EEW87_010240 or jme:EEW87_010235 | -
(S)-2-Aceto-2-hydroxybutanoate pyruvate-lyase (carboxylating) | 2-Oxobutyrate + 2-Hydroxyethyl-ThPP <-> TPP + 2-Aceto-2-hydroxybutanoate | cytosol | 2.2.1.6 | jme:EEW87_010240 or jme:EEW87_010235 | -
2-Acetolactate pyruvate-lyase (carboxylating) | Pyruvate + 2-Hydroxyethyl-ThPP <-> TPP + ALCTT | cytosol | 2.2.1.6 | jme:EEW87_010240 or jme:EEW87_010235 | -
Monocarboxylic acid amide amidohydrolase | Monocarboxylic acid amide + H2O <-> NH3 + Carboxylic acid | cytosol | 3.5.1.4 | lagg:B0E33_10030 or vei:Veis_0353 or jme:EEW87_001565 | -
Glucose 6-Phosphate Dehydrogenase (G6P-A) | NADP + 6-O-phosphonato-alpha-D-glucopyranose <-> NADPH + H+ + 6-phospho-D-glucono-1-5-lactone | cytosol | 1.1.1.49 | jme:EEW87_007025 | -
Acylphosphatase | H2O + 1,3-Bisphospho-D-glycerate -> Phosphate + H+ + 3-Phosphoglycerate | cytosol | 3.6.1.7 | jme:EEW87_010030 | -
Aconitate Hydratase, Glyoxysome | Citrate <-> Isocitrate | cytosol | 4.2.1.3 | jme:EEW87_008295 | -
UDP-N-acetyl-D-glucosamine:protein-O-beta-N-acetyl-D-glucosaminyl transferase | [Protein]-L-serine + UDP-N-acetylglucosamine <-> [Protein]-3-O-(N-acetyl-D-glucosaminyl)-L-serine + UDP | cytosol | 2.4.1.255 | ter:Tery_2167 | -
CTP:tRNA cytidylyltransferase | tRNA with a 3' cytidine + CTP <-> tRNA with a 3' CC + PPi + H+ | cytosol | 2.7.7.72 | fpd:CTM68_02240 or chu:CHU_2535 | -
ATP:tRNA adenylyltransferase | tRNA with a 3' CC + ATP <-> tRNA with a 3' CCA end + PPi + H+ | cytosol | 2.7.7.72 | fpd:CTM68_02240 or chu:CHU_2535 | -
6-Phospho-Beta-D-Glucosyl-(1->4)-D-Glucose 6-Phosphoglucohydrolase | cellobiose 6-phoshate + H2O <-> beta-D-Glucose + beta-D-Glucose 6-phosphate | cytosol | 3.2.1.86 | jme:EEW87_001375 | -
L-Phenylalanine,Tetrahydrobiopterin:Oxygen Oxidoreductase(4-Hydroxylating) | O2 + L-Phenylalanine + Tetrahydrobiopterin -> L-Tyrosine + 4a-Hydroxytetrahydrobiopterin | cytosol | 1.14.16.1 | jme:EEW87_002330 | -
4a-hydroxytetrahydrobiopterin hydro-lyase | 4a-Hydroxytetrahydrobiopterin <-> Dihydrobiopterin + H2O | cytosol | 4.2.1.96 | gav:C5O27_02275 or cej:GC089_13430 or eke:EK0264_05465 or noy:EXE57_15530 or jme:EEW87_001845 | -
R04592 | FAD + (25S)-3alpha,7alpha,12alpha-Trihydroxy-5beta-cholestan-26-oyl-CoA <-> 3alpha,7alpha,12alpha-Trihydroxy-5beta-cholest-24-enoyl-CoA + FADH2 | cytosol | 1.3.99.- | mlb:MLBr02563 | -
rxn03129 | 3alpha,7alpha-Dihydroxy-5beta-cholestanoyl-CoA + FAD <-> 3alpha,7alpha-Dihydroxy-5beta-cholest-24-enoyl-CoA + FADH2 | cytosol | 1.3.99.- | mlb:MLBr02563 | -
R05617_c | 37 1-4-Dihydroxy-2-naphthoate + 14 Farnesylfarnesylgeraniol <-> 27 CO2 + 14 PPi + 135 H+ + 47 2dmmq7 | cytosol | - | jme:EEW87_012520 | -
2-Propyn-1-al:NAD+ oxidoreductase | 2-Propyn-1-al + H2O + NAD <-> Propynoate + NADH + 2 H+ | cytosol | 1.2.1.3 | sld:T261_0279 | -
diacylglycerol kinase (n-C16:0) | 1,2-Diacyl-sn-glycerol dihexadecanoyl + ATP <-> 1,2-dihexadecanoyl-sn-glycerol 3-phosphate + ADP | cytosol | 2.7.1.107 | - | -
CDP-diacylglycerol synthetase (n-C16:0) | CTP + 1,2-dihexadecanoyl-sn-glycerol 3-phosphate <-> CDP-1,2-dihexadecanoylglycerol + PPi + H+ | cytosol | 2.7.7.41 | - | -
Phosphatidylglycerol synthase (n-C16:0) | Glycerol-3-phosphate + CDP-1,2-dihexadecanoylglycerol <-> Phosphatidylglycerophosphate dihexadecanoyl + CMP | cytosol | 2.7.8.5 | - | -
Lipid composition | 0.005 Phosphatidylglycerophosphate ditetradecanoyl + 0.005 Phosphatidylglycerophosphate dihexadecanoyl + 0.005 Phosphatidylglycerol dioctadecanoyl + 0.005 Diglucosyl-1,2 dipalmitoylglycerol + 0.005 Diglucosyl-1,2 dimyristoylglycerol + 0.005 Monoglucosyl-1,2 dipalmitoylglycerol + 0.005 Monoglucosyl-1,2 dimyristoylglycerol -> Lipid | cytosol | - | - | -
palmitoyl-1-acylglycerol-3-phosphate O-acyltransferase | 1-hexadecanoyl-sn-glycerol 3-phosphate + Palmitoyl-CoA <-> CoA + 1,2-dihexadecanoyl-sn-glycerol 3-phosphate | cytosol | 2.3.1.51 | - | -
ASPAROXO-RXN | L-Asparagine + Glyoxalate <-> Glycine + 2-Oxosuccinamate | cytosol | 2.6.1.- | - | -
glycerol-3-phosphate acyltransferase (C14:0) | Glycerol-3-phosphate + Myristoyl-ACP <-> 1-tetradecanoyl-sn-glycerol 3-phosphate + ACP | cytosol | 2.3.1.15 | - | -
1-tetradecanoyl-sn-glycerol 3-phosphate O-acyltransferase (n-C14:0) | 1-tetradecanoyl-sn-glycerol 3-phosphate + H+ + Myristoyl-ACP <-> 1,2-ditetradecanoyl-sn-glycerol 3-phosphate + ACP | cytosol | 2.3.1.51 | - | -
diacylglycerol kinase (n-C14:0) | 1,2-Diacyl-sn-glycerol ditetradecanoyl + ATP <-> ADP + 1,2-ditetradecanoyl-sn-glycerol 3-phosphate | cytosol | 2.7.1.107 | - | -
CDP-diacylglycerol synthetase (n-C14:0) | CTP + 1,2-ditetradecanoyl-sn-glycerol 3-phosphate <-> PPi + H+ + CDP-1,2-ditetradecanoylglycerol | cytosol | 2.7.7.41 | - | -
Phosphatidylglycerol synthase (n-C14:0) | CDP-1,2-ditetradecanoylglycerol + Glycerol-3-phosphate <-> Phosphatidylglycerophosphate ditetradecanoyl + CMP | cytosol | 2.7.8.5 | - | -
palmitoyl-UDP-glucosyltransferase (monoglucosyl) | UDP-glucose + 1,2-Diacyl-sn-glycerol dihexadecanoyl <-> UDP + Monoglucosyl-1,2 dipalmitoylglycerol | cytosol | - | - | -
palmitoyl-UDP-glucosyltransferase (diglucosyl) | Monoglucosyl-1,2 dipalmitoylglycerol + UDP-glucose <-> Diglucosyl-1,2 dipalmitoylglycerol + UDP | cytosol | - | - | -
Peptidoglycan synthesis | Undecaprenyl-diphospho-N-acetylmuramoyl-(N-acetylglucosamine)-L-alanyl-gamma-D-glutamyl-L-lysyl-D-alanyl-D-alanine + Undecaprenyl-diphospho-N-acetylmuramoyl--N-acetylglucosamine-L-ala-D-glu-meso-2-6-diaminopimeloyl-D-ala-D-ala + 4 ATP + H2O -> generic peptidoglycan (mass) + Bactoprenyl diphosphate + 0.5 D-Alanine + 4 ADP + 4 Phosphate | cytosol | - | - | -
Gram positive cell wall biosynthesis | 0.05 Teichoic acid + 1.5 generic peptidoglycan (mass) -> Cell Wall polymer | cytosol | - | - | -
Sodium Pump | 2 K+ [extracellular] + H2O [extracellular] + ATP [cytosol] + 3 Na+ [extracellular] <-> 2 K+ [cytosol] + ADP [cytosol] + Phosphate [cytosol] + H+ [cytosol] + 3 Na+ [cytosol] | several | 3.6.3.9, 7.2.2.l | - | -
DNA replication | dATP + 0.5 dCTP + TTP + 0.5 dGTP + 4 ATP + H2O -> DNA replication + 4 ADP + 4 Phosphate + PPi | cytosol | - | - | -
alcohol dehydrogenase [NAD(P)+] | Fenchyl alcohol + NAD + H+ <-> (S)-(-)-Citronellal + NADH | cytosol | 1.1.1.71 | - | -
Aldehyde Dehydrogenase [Nad(P)+] | H2O + NAD + (S)-(-)-Citronellal <-> Decanoate + NADH | cytosol | 1.2.1.5 | - | -
stearoyl-CoA desaturase (n-C18:0CoA -> n-C18:1CoA) | strcoa + NADPH + O2 + 2 H+ <-> Octadecenoyl-CoA + 2 H2O + NADP | cytosol | - | - | -
stearoyl-1-acylglycerol-3-phosphate O-acyltransferase | 1-octadecanoyl-sn-glycerol 3-phosphate + H+ + strcoa <-> 1,2-dioctadecanoyl-sn-glycerol 3-phosphate + CoA | cytosol | 2.3.1.51 | - | -
cardiolipin hydrolase (periplasm, n-C18:0) | cardiolipin tetraoctadecanoyl + H2O <-> 1,2-dioctadecanoyl-sn-glycerol 3-phosphate + Phosphatidylglycerol dioctadecanoyl | cytosol | - | - | -
cardiolipin synthase (periplasmic, n-C18:0) | 2 Phosphatidylglycerol dioctadecanoyl <-> cardiolipin tetraoctadecanoyl + Glycerol | cytosol | - | - | -
Teichoic acid biosynthesis | N-Acetyl-beta-D-mannosaminyl-1,4-N-acetyl-D- glucosaminyldiphosphoundecaprenol + CDPglycerol -> CMP + Teichoic acid | cytosol | - | - | -
Palmitoyl-CoA desaturase (n-C16:0CoA -> n-C16:1CoA) | NADPH + O2 + 2 H+ + Palmitoyl-CoA <-> 2 H2O + NADP + Hexadecenoyl-CoA | cytosol | - | - | -
Glycerol-3-Phosphate: Acyl-Coa Acyltransferase (16:0) | H+ + Glycerol-3-phosphate + Palmitoyl-CoA <-> CoA + 1-hexadecanoyl-sn-glycerol 3-phosphate | cytosol | 2.3.1.15 | - | -
RNA transcription | 0.5 CTP + 0.5 UTP + 2 ATP + 0.5 GTP + H2O -> RNA transcription + 2 ADP + 2 Phosphate + PPi | cytosol | - | - | -
myristoyl-UDP-glucosyltransferase (monoglucosyl) | UDP-glucose + 1,2-Diacyl-sn-glycerol ditetradecanoyl <-> UDP + Monoglucosyl-1,2 dimyristoylglycerol | cytosol | - | - | -
myristoyl-UDP-glucosyltransferase (diglucosyl) | Monoglucosyl-1,2 dimyristoylglycerol + UDP-glucose <-> Diglucosyl-1,2 dimyristoylglycerol + UDP | cytosol | - | - | -
Nitrite:(acceptor) oxidoreductase | 2 Cytochrome c3+ + H2O + Nitrite <-> 2 Cytochrome c2+ + Nitrate + 3 H+ | cytosol | 1.7.99.4 | jme:EEW87_004580 or jme:EEW87_004880 or jme:EEW87_004890 or jme:EEW87_004895 or mtuc:J113_12080 | -
Cytochrome C Oxidase | O2 + 4 H+ + 4 Cytochrome c2+ <-> 2 H2O + 4 Cytochrome c3+ | cytosol | 1.7.2.1, 1.9.3.1 | jme:EEW87_16575 or cqf:GBG65_17490 or jme:EEW87_008630 or jme:EEW87_008590 | -

Genes: arn:CGK93_01350, nwr:E3U44_15235, mshg:MSG_03827, mcv:BN43_40648, clt:CM240_0631, hli:HLI_21600, pei:H9L10_09515, rhj:HZY79_12550, jme:EEW87_002040, phw:G7075_11115, brc:BCCGELA001_32535, rop:ROP_09870, pmob:HG718_01310, bbt:BBta_6984, nch:A0U93_07010, phw:G7075_15435, jme:EEW87_003700, naj:B1756_11370, htu:Htur_2338, jme:EEW87_004580, jme:EEW87_004880, jme:EEW87_004890, jme:EEW87_004895, mtuc:J113_12080, ank:AnaeK_3557, jan:Jann_3131, wsu:WS0414, sur:STAUR_4495, afl:Aflv_1936, mmet:MCMEM_0128, pbs:Plabr_2485, pfla:Pflav_040780, gba:J421_2715, din:Selin_2550, ccx:COCOR_02309, tjr:TherJR_1765, des:DSOUD_1479, htq:FRZ44_16180, slac:SKTS_23530, hoh:Hoch_0219, noh:G5V57_28515, rul:UC8_25550, fra:Francci3_2523, jme:EEW87_004035, osp:Odosp_1429, dal:Dalk_2742, kst:KSMBR1_2007, jme:EEW87_011190, jme:EEW87_011650, now:GBF35_11770, lxl:KDY119_00151, fbl:Fbal_0446, taz:TREAZ_1406, ssyi:EKG83_11525, jme:EEW87_002880, jme:EEW87_014490, jme:EEW87_010955, erf:FIU90_05980, opr:Ocepr_1753, cthm:CFE_2278, jme:EEW87_008715, tpe:Tpen_1824, jme:EEW87_005245, jme:EEW87_001610, pfla:Pflav_073950, jme:EEW87_009185, mgy:MGMSRv2__0393, ncu:F0U83_02545, jme:EEW87_008770, jme:EEW87_012720, rsa:RSal33209_0845, jme:EEW87_013350, jme:EEW87_006170, jme:EEW87_010110, jme:EEW87_003110, aaa:Acav_4780, noh:G5V57_16060, jme:EEW87_009760, jme:EEW87_16575, cqf:GBG65_17490, jme:EEW87_008630, jme:EEW87_008590, jme:EEW87_010365, jme:EEW87_012580, jme:EEW87_013075, jme:EEW87_007145, jme:EEW87_005930, jme:EEW87_012290, jme:EEW87_012295, jme:EEW87_006580, nok:FAY22_03115, pact:CA264_10595, barb:AOA66_0603, dat:HRM2_16600, jme:EEW87_011035, jme:EEW87_000345, jme:EEW87_015040, gav:C5O27_02275, cej:GC089_13430, eke:EK0264_05465, noy:EXE57_15530, jme:EEW87_001845, jme:EEW87_005975, jme:EEW87_001310, jme:EEW87_001305, aef:GEV26_02180, mik:FOE78_04005, jme:EEW87_014895, lil:LA_0325, jme:EEW87_17020, rpa:RPA2018, tvo:TVG1348694, bic:LMTR13_09660, agv:OJF2_64560, hni:W911_04430, sta:STHERM_c19760, jme:EEW87_003860, ane:AN27039_3018, jme:EEW87_011630, jme:EEW87_003105, barc:AOA65_1904, thg:TCELL_1277, mfo:Metfor_0144, ttd:A3L14_11285, cpo:COPRO5265_0933, pacd:EGX94_02510, mro:MROS_1678, let:O77CONTIG1_03589, jme:EEW87_003680, ami:Amir_5207, jme:EEW87_006110, aab:A4R43_12615, aau:AAur_0318, not:C7W88_00530, jme:EEW87_014940, lvs:LOKVESSMR4R_02606, acad:UA74_05540, hmc:HYPMC_1765, jme:EEW87_010240, jme:EEW87_010235, lagg:B0E33_10030, vei:Veis_0353, jme:EEW87_001565, jme:EEW87_011290, jme:EEW87_007025, jme:EEW87_010030, jme:EEW87_003695, jme:EEW87_008295, ter:Tery_2167, fpd:CTM68_02240, chu:CHU_2535, jme:EEW87_001375, jme:EEW87_002330, mlb:MLBr02563, jme:EEW87_012520, stp:Strop_0082, sld:T261_0279